Folate Metabolism in an organism or community that the file does not name
Subsystem of ModelinRefCondition_gthrd_c (bgoli/cbmpy-dev), a genome-scale metabolic model of an organism or community that the file does not name. It holds 12 reactions.
The model file names no subsystems; reactions are grouped by the subsystem or pathway that their identifiers have in BiGG, VMH, KEGG or MetaCyc, so a group may be only a fragment of its pathway.

reaction | equation | compartment | EC | gene rule | PMID
2-amino-4-hydroxy-6-hydroxymethyldihydropteridine diphosphokinase | ATP + 2-Amino-4-hydroxy-6-hydroxymethyl-7,8-dihydropteridine -> H+ + AMP + 2-Amino-4-hydroxy-6-hydroxymethyl-7,8-dihydropteridine diphosphate | cytosol | - | - | -
dihydropteroate synthase | 2-Amino-4-hydroxy-6-hydroxymethyl-7,8-dihydropteridine diphosphate + 4-Aminobenzoate -> Diphosphate + Dihydropteroate | cytosol | 2.5.1.15 | - | -
aminomethyltransferase | H+ + 5-Formyltetrahydrofolate <-> H2O + 5,10-Methenyltetrahydrofolate | cytosol | - | - | -
methenyltetrahydrofolate cyclohydrolase | H2O + 5,10-Methenyltetrahydrofolate <-> H+ + 10-Formyltetrahydrofolate | cytosol | 1.5.1.15, 3.5.4.9 | - | -
formyltetrahydrofolate deformylase | H2O + 10-Formyltetrahydrofolate -> H+ + 5,6,7,8-Tetrahydrofolate + Formate | cytosol | 3.5.1.10 | - | -
formate-tetrahydrofolate ligase | ATP + 5,6,7,8-Tetrahydrofolate + Formate -> ADP + Phosphate + 10-Formyltetrahydrofolate | cytosol | 6.3.4.3 | - | -
Glycine Cleavage System | Nicotinamide adenine dinucleotide + 5,6,7,8-Tetrahydrofolate + Glycine -> Nicotinamide adenine dinucleotide - reduced + CO2 + Ammonium + 5,10-Methylenetetrahydrofolate | cytosol | 1.4.4.2, 1.8.1.4, 2.1.2.10 | - | -
5,10-methylenetetrahydrofolate reductase (NADH) | 2 H+ + Nicotinamide adenine dinucleotide - reduced + 5,10-Methylenetetrahydrofolate -> Nicotinamide adenine dinucleotide + 5-Methyltetrahydrofolate | cytosol | 1.5.1.20 | - | -
methylenetetrahydrofolate dehydrogenase (NADP) | Nicotinamide adenine dinucleotide phosphate + 5,10-Methylenetetrahydrofolate -> Nicotinamide adenine dinucleotide phosphate - reduced + 5,10-Methenyltetrahydrofolate | cytosol | 1.5.1.5 | - | -
methylenetetrahydrofolate dehydrogenase (NAD) | Nicotinamide adenine dinucleotide + 5,10-Methylenetetrahydrofolate -> Nicotinamide adenine dinucleotide - reduced + 5,10-Methenyltetrahydrofolate | cytosol | 1.5.1.15 | - | -
Tetrahydrofolate_L-glutamate gamma-ligase (ADP-forming) | ATP + L-Glutamate + 5,6,7,8-Tetrahydrofolate <-> ADP + H+ + Phosphate + Tetrahydrofolyl-[Glu](2) | cytosol | 6.3.2.17 | - | -
Glycolaldehyde dehydrogenase | Nicotinamide adenine dinucleotide + H2O + Glycolaldehyde -> 2 H+ + Nicotinamide adenine dinucleotide - reduced + Glycolate | cytosol | 1.2.1.21 | - | -